# De Novo Triacylglycerol Biosynthesis TG(22:0/i-12:0/i-12:0) (SMP0102676, PW103716)

Organism: Mus musculus
Category: Metabolic
Propagated by homology from PW037398

## Summary
A triglyceride (TG, triacylglycerol, TAG, or triacylglyceride) is an ester derived from glycerol and three fatty acids. Triglycerides are the main constituents of body fat in humans and other animals, as well as vegetable fat. They are also present in the blood to enable the bidirectional transference of adipose fat and blood glucose from the liver, and are a major component of human skin oils (Wikipedia). De novo biosynthesis of triglycerides is also known as the phosphatidic acid pathway, and it is mainly associated with the liver and adipose tissue. All membrane-localized enzymes are coloured dark green in the image. First, dihydroxyacetone phosphate (or glycerone phosphate) from glycolysis is used by the cytosolic enzyme glycerol-3-phosphate dehydrogenase [NAD(+)] to synthesize sn-glycerol 3-phosphate. Second, the mitochondrial outer membrane enzyme glycerol-3-phosphate acyltransferase esterifies an acyl-group to the sn-1 position of sn-glycerol 3-phosphate to form 1-acyl-sn-glycerol 3-phosphate (lysophosphatidic acid or LPA). The next three steps are localized to the endoplasmic reticulum membrane. The enzyme 1-acyl-sn-glycerol-3-phosphate acyltransferase converts LPA into phosphatidic acid (1,2-diacyl-sn-glycerol 3-phosphate) by esterifying an acyl-group to the sn-2 position of the glycerol backbone. Next, magnesium-dependent phosphatidate phosphatase catalyzes the conversion of phosphatidic acid into diacylglycerol. Last, the enzyme diacylglycerol O-acyltransferase synthesizes triacylglycerol from diacylglycerol and a fatty acyl-CoA.

## Steps
1. NADH + Dihydroxyacetone phosphate + Hydrogen Ion => NAD + Glycerol 3-phosphate; catalyst: Glycerol-3-phosphate dehydrogenase [NAD(+)], cytoplasmic (Gpd1)
2. Docosanoyl-CoA + Glycerol 3-phosphate => Coenzyme A + LPA(22:0/0:0); catalyst: Glycerol-3-phosphate acyltransferase 1, mitochondrial (Gpam)
3. Transport: LPA(22:0/0:0) [Mitochondrial Outer Membrane] => LPA(22:0/0:0) [Endoplasmic Reticulum Membrane]
4. Isododecanoyl-CoA + LPA(22:0/0:0) => Coenzyme A + PA(22:0/i-12:0); catalyst: 1-acyl-sn-glycerol-3-phosphate acyltransferase beta (Agpat2)
5. Water + PA(22:0/i-12:0) => DG(22:0/i-12:0/0:0) + Phosphate; catalyst: Phosphatidate phosphatase LPIN1 (Lpin1)
6. DG(22:0/i-12:0/0:0) + Isododecanoyl-CoA => Coenzyme A + TG(22:0/i-12:0/i-12:0); catalyst: Diacylglycerol O-acyltransferase 1 (Dgat1)

## Linked pathways
Glycolysis via Dihydroxyacetone phosphate

## Proteins
Diacylglycerol O-acyltransferase 1 (Dgat1, Q9Z2A7); Glycerol-3-phosphate acyltransferase 1, mitochondrial (Gpam, Q61586); Phosphatidate phosphatase LPIN1 (Lpin1, Q91ZP3); 1-acyl-sn-glycerol-3-phosphate acyltransferase beta (Agpat2, Q8K3K7); Glycerol-3-phosphate dehydrogenase [NAD(+)], cytoplasmic (Gpd1, P13707)

## Metabolites
Coenzyme A; DG(22:0/i-12:0/0:0); Dihydroxyacetone phosphate; Docosanoyl-CoA; Glycerol 3-phosphate; Hydrogen Ion; Isododecanoyl-CoA; LPA(22:0/0:0); NAD; NADH; PA(22:0/i-12:0); Phosphate; TG(22:0/i-12:0/i-12:0); Water

## References
PMID 8944226